Terpenoid backbone biosynthesis in Lactobacillus rhamnosus LRHMDP2
Subsystem of AGORA2 Lactobacillus rhamnosus LRHMDP2, a genome-scale metabolic model of Lactobacillus rhamnosus LRHMDP2, version 2.01. It holds 8 reactions and 8 genes.
Reactions are grouped by the subsystem they have in other AGORA2 strains.

- 4-(cytidine 5-diphospho)-2-C-methyl-D-erythritol + ATP -> 2-phospho-4-(cytidine 5-diphospho)-2-C-methyl-D-erythritol + ADP + proton in the cytoplasm. 4-(cytidine 5-diphospho)-2-C-methyl-D-erythritol kinase (EC 2.7.1.148), encoded by LRHMDP2_RS03270. MetaNetX MNXR1102.
- 2-trans,6-trans,10-trans-geranylgeranyl diphosphate(3-) + Isopentenyl diphosphate -> all-trans-Pentaprenyl diphosphate + Diphosphate in the cytoplasm. geranylgeranyltranstransferase (EC 2.5.1.81), encoded by WP_005716564.1 or LRHMDP2_RS10280 or LRHMDP2_RS04035 or LRHMDP2_RS04030. MetaNetX MNXR71442.
- Isopentenyl diphosphate + all-trans-Pentaprenyl diphosphate -> all-trans-Hexaprenyl diphosphate + Diphosphate in the cytoplasm. trans-pentaprenyltranstransferase (EC 2.5.1.90), encoded by WP_005716564.1 or LRHMDP2_RS10280 or LRHMDP2_RS04035 or LRHMDP2_RS04030. MetaNetX MNXR74519.
- all-trans-Hexaprenyl diphosphate + Isopentenyl diphosphate -> all-trans-Heptaprenyl diphosphate + Diphosphate in the cytoplasm. trans-hexaprenyltranstransferase (EC 2.5.1.30), encoded by (LRHMDP2_RS04035 or LRHMDP2_RS10280 or WP_005716564.1) and LRHMDP2_RS04030. MetaNetX MNXR69238.
- all-trans-Heptaprenyl diphosphate + Isopentenyl diphosphate -> all-trans-Octaprenyl diphosphate + Diphosphate in the cytoplasm. all-trans-Heptaprenyltransferase (EC 2.5.1.90), no gene assigned. MetaNetX MNXR74518.
- Farnesyl diphosphate + 3 Isopentenyl diphosphate -> all-trans-Hexaprenyl diphosphate + 3 Diphosphate in the cytoplasm. Hexaprenyl-pyrophosphate-synthase (EC 2.5.1.83), no gene assigned. MetaNetX MNXR57406.
- Dimethylallyl diphosphate + Leachianone G <-> Diphosphate + Sophoraflavanone G in the cytoplasm. dimethylallyl-diphosphate:leachianone-G 2-dimethylallyltransferase, encoded by LRHMDP2_RS09135.
- Water + O2 + Prenyl-L-cysteine -> L-cysteine + Hydrogen peroxide + Prenal in the cytoplasm. S-prenyl-L-cysteine:oxygen oxidoreductase, encoded by WP_005716250.1 or WP_005715631.1.

Genes: LRHMDP2_RS03270, WP_005716564.1, LRHMDP2_RS10280, LRHMDP2_RS04035, LRHMDP2_RS04030, LRHMDP2_RS09135, WP_005716250.1, WP_005715631.1